Arachidonic acid metabolism in Sulfolobus islandicus (strain HVE10/4)
Subsystem of Path2Models BMID000000142058, a genome-scale metabolic model of Sulfolobus islandicus (strain HVE10/4). It holds 1 reaction and 1 gene.
The model assigns no subsystems; reactions are grouped by the KEGG pathway of their KEGG reaction, so a group may be only a fragment of its pathway. Arrows are two-way because the pipeline did not curate directions.

1. (5-Glutamyl)-peptide:amino-acid 5-glutamyltransferase (MNXR59551_i), EC 2.3.2.2
   H(+) + an L-amino acid + leukotriene C4 ⇌ 5-L-glutamyl amino acid + leukotriene D4  (intracellular)
   Genes: SIH_RS10955
   KEGG R03867